Path2Models BMID000000141874: Aminobenzoate degradation
Organism: Sphaerobacter thermophilus (strain DSM 20745 / S 6022)
11 reactions and 20 genes.
The model assigns no subsystems; reactions are grouped by the KEGG pathway of their KEGG reaction, so a group may be only a fragment of its pathway. Arrows are two-way because the pipeline did not curate directions.

reaction | equation | compartment | EC | gene rule | PMID
MNXR1863_i: (S)-3-Hydroxybutanoyl-CoA hydro-lyase | H2O + crotonoyl-CoA(4-) ⇌ (S)-3-hydroxybutanoyl-CoA(4-) | intracellular | 4.2.1.-, 4.2.1.116, 4.2.1.17, 4.2.1.55 | Sthe_2576 or Sthe_0823 or MetaCyc_GHJN_2567_MONOMER or MetaCyc_GHJN_2631_MONOMER or MetaCyc_GHJN_2632_MONOMER or MetaCyc_GHJN_3065_MONOMER or MetaCyc_GHJN_735_MONOMER or MetaCyc_GHJN_839_MONOMER or MetaCyc_GHJN_1512_MONOMER or MetaCyc_GHJN_1818_MONOMER or MetaCyc_GHJN_1846_MONOMER | -
MNXR6332_i: 4-Nitrophenyl phosphate phosphohydrolase | H2O + 4-nitrophenyl phosphate ⇌ H(+) + 4-nitrophenolate + phosphate | intracellular | 3.1.3.1, 3.1.3.2, 3.1.3.41 | Sthe_0446 | -
MNXR59251_i: Benzoyl phosphate phosphohydrolase | H2O + Benzoyl phosphate ⇌ 2 H(+) + benzoate + phosphate | intracellular | 3.6.1.7 | Sthe_1195 | -
MNXR9831_i: Acylamide aminohydrolase | H2O + benzamide ⇌ NH4(+) + benzoate | intracellular | 3.5.1.13, 3.5.1.4, 3.5.5.1 | Sthe_1222 or Sthe_1831 or Sthe_3255 or Sthe_3293 | -
MNXR6101_i: Anthranilate,NADH:oxygen oxidoreductase (1,2-hydroxylating, deaminating, decarboxylating) | 3 H(+) + NADH(2-) + anthranilate + dioxygen ⇌ CO(2) + NH4(+) + catechol + NAD(+) | intracellular | 1.14.12.1 | Sthe_3233 | -
MNXR5836_i: Anthranilate,NADPH:oxygen oxidoreductase (1,2-hydroxylating, deaminating, decarboxylating) | 3 H(+) + anthranilate + dioxygen + NADPH ⇌ CO(2) + NH4(+) + catechol + NADP(+) | intracellular | 1.14.12.1 | Sthe_3233 | -
MNXR16938_i: R06851 | H2O + NADP(+) + benzene-1,2,4-triol ⇌ H(+) + hydroquinone + dioxygen + NADPH | intracellular | 1.14.13.- | Sthe_0429 | -
MNXR5340_i: vanillate:oxygen oxidoreductase (demethylating) | H2O + 3,4-dihydroxybenzoate + formaldehyde + NAD(+) ⇌ H(+) + NADH(2-) + dioxygen + vanillate | intracellular | 1.14.13.82 | Sthe_2713 | -
MNXR22490_i: RXN-2.c | 3,4-dihydroxybenzoate + 5-methyltetrahydrofolate(2-) ⇌ (6S)-5,6,7,8-tetrahydrofolate + vanillate | intracellular | 2.1.1.- | Sthe_2713 | -
MNXR18740_i: 3-O-methylgallate:tetrahydrofolate N-methyltransferase | 5-methyltetrahydrofolate(2-) + gallate ⇌ 3-O-methylgallate + (6S)-5,6,7,8-tetrahydrofolate | intracellular | 2.1.1.- | Sthe_2713 | -
MNXR60471_i: R07668 | H(+) + cob(I)alamin + vanillate ⇌ 3,4-dihydroxybenzoate + Methylcobalamin | intracellular | 2.1.1.- | Sthe_2713 | -